Protein export - Streptomyces sp. PAMC 26508
KEGG pathway strp03060
Organism: Streptomyces sp. PAMC 26508 (Prokaryotes > Bacteria > Actinomycetota > Streptomyces)
The steps and any description are KEGG's general ones. This genome's genes are matched to them by orthology.
Class: Genetic Information Processing > Folding, sorting and degradation

Genes
secY (F750_4284): preprotein translocase subunit SecY [K03076]
secE (F750_4246): preprotein translocase subunit SecE [K03073]
secG (F750_1800): preprotein translocase subunit SecG [K03075]
secD (F750_1273): protein-export membrane protein SecD [K03072]
secF (F750_1272): protein-export membrane protein SecF [K03074]
secD (F750_5992): protein-export membrane protein SecD [K12257]
yajC (F750_1274): preprotein translocase subunit YajC [K03210]
F750_2666: membrane protein [K03217]
yidC (F750_3577): inner membrane protein translocase component YidC [K03217]
F750_2823: hypothetical protein [K03070; EC 7.4.2.8]
fth (F750_5137): signal recognition particle subunit Ffh [K03106; EC 3.6.5.4]
ftsY (F750_5130): signal recognition particle receptor protein FtsY [K03110]
F750_1992: arsenical pump-driving ATPase [K01551; EC 7.3.2.7, 7.3.-.-]
tatA (F750_1101): twin-arginine translocation protein TatA [K03116]
tatA (F750_1431): twin-arginine translocation protein TatA [K03116]
tatA (F750_6368): twin-arginine translocation protein TatA [K03116]
tatB (F750_1104): twin-arginine translocation protein TatB [K03117]
tatB (F750_4666): twin-arginine translocation protein TatB [K03117]
tatC (F750_1430): twin-arginine translocation protein TatC [K03118]
F750_5145: signal peptidase I [K03100; EC 3.4.21.89]
F750_5146: signal peptidase I [K03100; EC 3.4.21.89]
F750_5147: signal peptidase I [K03100; EC 3.4.21.89]
F750_5148: signal peptidase I [K03100; EC 3.4.21.89]
F750_1935: lipoprotein signal peptidase [K03101; EC 3.4.23.36]
